4-chlorocatechol degradation in an organism or community that the file does not name
Subsystem of Rpom_0 (C-CoMP-STC/rpom-fba), a genome-scale metabolic model of an organism or community that the file does not name. It holds 3 reactions and 2 genes.
The model file names no subsystems; reactions are grouped by the subsystem or pathway that their identifiers have in BiGG, VMH, KEGG or MetaCyc, so a group may be only a fragment of its pathway.

1. rxn02969 (RXN-9870), EC 1.13.11.-
   4-chlorocatechol + oxygen => 3-chloro-cis,cis-muconate + 2 H+  (cytosol)

2. 2-Chloro-2,5-dihydro-5-oxofuran-2-acetate lyase (decyclizing) (RXN-9892), EC 5.5.1.7
   (2R)-2-chloro-2,5-dihydro-5-oxofuran-2-acetate <=> 3-chloro-cis,cis-muconate + H+  (cytosol)
   Genes: x(957)

3. rxn06711 (RXN-9893)
   (2R)-2-chloro-2,5-dihydro-5-oxofuran-2-acetate => cis-dienelactone + chloride + H+  (cytosol)

Genes: x, 957